A KEGG organism pathway
Organism: Methanocaldococcus lauensis SG7 (Prokaryotes > Archaea > Methanobacteriota > Methanocaldococcus)
The steps and any description are KEGG's general ones. This genome's genes are matched to them by orthology.

Genes
dnaG (MLAUSG7_0068): DNA primase DnaG [K02316; EC 2.7.7.101]
rnhB (MLAUSG7_1027): Ribonuclease HII [K03470; EC 3.1.26.4]
pol (MLAUSG7_1406): DNA polymerase [K02319; EC 2.7.7.7]
polB (MLAUSG7_1188): DNA polymerase II small subunit [K02323; EC 2.7.7.7]
polC (MLAUSG7_1452): DNA polymerase II large subunit [K02322; EC 2.7.7.7]
MLAUSG7_0164: DNA replication helicase protein MCM [K10726; EC 5.6.2.3]
MLAUSG7_0590: DNA replication helicase protein MCM [K10726; EC 5.6.2.3]
MLAUSG7_0793: DNA replication helicase protein MCM [K10726; EC 5.6.2.3]
priS (MLAUSG7_0360): DNA primase small subunit PriS [K02683; EC 2.7.7.102]
priL (MLAUSG7_1189): DNA primase large subunit PriL [K18882]
rpa (MLAUSG7_0934): Replication factor [K07466]
pcn (MLAUSG7_0483): DNA polymerase sliding clamp [K04802]
MLAUSG7_0647: protein of unknown function [K04801]

This pathway is DNA replication - Methanocaldococcus lauensis SG7.
KEGG pathway mesg03030
Class: Genetic Information Processing > Replication and repair
